Plant polysaccharide degradation in Enterococcus faecalis UAA904
Subsystem of AGORA2 Enterococcus faecalis UAA904, a genome-scale metabolic model of Enterococcus faecalis UAA904, version 2.01. It holds 3 reactions.

reaction | equation | compartment | EC | gene rule | PMID
KESTOASEe: Beta-2-1 fructan degradation, extracellular | 2 H2O + Kestose (2 fru, 1 glc inulin-type fructo-oligosaccharide) → 2 D-Fructose + D-glucose | extracellular space | 3.2.1.65 | - | -
KESTOPTASEe: Beta-2-1 fructan degradation, extracellular | 4 H2O + Kestopentaose (4 fru, 1 glc inulin-type fructo-oligosaccharide) → 4 D-Fructose + D-glucose | extracellular space | 3.2.1.65 | - | -
KESTOTTRASEe: Beta-2-1 fructan degradation, extracellular | 3 H2O + Kestotetraose (3 fru, 1 glc inulin-type fructo-oligosaccharide) → 3 D-Fructose + D-glucose | extracellular space | 3.2.1.65 | - | -